Xenobiotics metabolism in Escherichia coli 8 0586
Subsystem of AGORA2 Escherichia coli 8 0586, a genome-scale metabolic model of Escherichia coli 8 0586, version 2.01. It holds 37 reactions and 40 genes.

1. 2-Aryl-2-methylmalonate carboxy-lyase (AMMCL)
   2-Aryl-2-methylmalonate + H+ <-> 2-Arylpropionate + CO2  (cytosol)
   Genes: BD70_RS18285 or WP_001283490.1

2. alcophosphamide:NAD+ oxidoreductase (APOR)
   Aldophosphamide + H+ + NADH <-> Alcophosphamide + NAD+  (cytosol)
   Genes: BD70_RS25025 or BD70_RS29070 or BD70_RS03375 or BD70_RS11825 or BD70_RS10150

3. 2-carboxybenzaldehyde dehydrogenase (CBZALDDH)
   H2O + NAD+ + o-Formylbenzoic acid <-> 2 H+ + NADH + Phthalate  (cytosol)
   Genes: WP_000799956.1 or BD70_RS23985

4. Cyclohexylamine:oxygen oxidoreductase (deaminating) (CHAOR)
   Cyclohexylamine + H2O + O2 -> Cyclohexanone + Hydrogen peroxide + Ammonium  (cytosol)
   Genes: BD70_RS19640 or WP_001094279.1

5. (1-Hydroxycyclohexan-1-yl)acetyl-CoA cyclohexanone-lyase (HCHACHL)
   (1-Hydroxycyclohexan-1-yl)acetyl-CoA <-> Acetyl-CoA + Cyclohexanone + H+  (cytosol)
   Genes: WP_001013510.1 or BD70_RS03515

6. cyclohexane-1,2-dione acylhydrolase (decyclizing) (CHDAH)
   6-Oxohexanoate + H+ <-> Cyclohexan-1,2-dione + H2O  (cytosol)
   Genes: BD70_RS16825

7. cis-2-Chloro-4-carboxymethylenebut-2-en-1,4-olide cis-trans-isomerase (CLCMBCT)
   cis-2-Chlorodienelactone <-> trans-2-Chlorodienelactone  (cytosol)
   Genes: WP_001303591.1 or BD70_RS16820

8. cis-3-Chloro-2-propene-1-ol:NAD+ oxidoreductase (CLPOR)
   cis-3-Chloro-2-propene-1-ol + NAD+ <-> cis-3-Chloroallyl aldehyde + H+ + NADH  (cytosol)
   Genes: BD70_RS03375 or BD70_RS29070 or BD70_RS10150 or BD70_RS11825 or BD70_RS25025

9. Cephalosporin-C acetylhdrolase (CSPRNAH)
   Cephalosporin C + H2O <-> Acetate + Deacetylcephalosporin C + H+  (cytosol)
   Genes: WP_072140340.1

10. Dichloromethane chloride-lyase (chloride-hydrolysing) (DCMTHCL)
   Dichloromethane + H2O <-> 2 Hydrochloric Acid + formaldehyde  (cytosol)
   Genes: BD70_RS26430 or WP_000281680.1 or BD70_RS22170

11. formaldehyde:NAD+ oxidoreductase (mycothiol-formylating) (FALDOR)
   formaldehyde + Mycothiol + NAD+ <-> H+ + NADH + S-Formylmycothiol  (cytosol)
   Genes: WP_000799956.1 or BD70_RS23985

12. 5,6-dihydro-5-fluorouracil amidohydrolase (DHFUAH)
   5,6-Dihydro-5-fluorouracil + H2O <-> alpha-Fluoro-beta-ureidopropionic acid + H+  (cytosol)
   Genes: BD70_RS28515

13. 5-deoxy-5-fluorocytidine aminohydrolase (DOFCAH)
   5-Deoxy-5-fluorocytidine + H2O + H+ <-> 5-Deoxy-5-fluorouridine + Ammonium  (cytosol)
   Genes: BD70_RS04485

14. N-Formimino-L-aspartate iminohydrolase (FASPIH)
   H2O + N-Formimino-L-aspartate <-> N-Formyl-L-aspartate + Ammonium  (cytosol)
   Genes: BD70_RS04420

15. ATP:5-fluorodeoxyuridine 5-phosphotransferase (FDOUPT)
   5-Fluorodeoxyuridine + ATP <-> 5-Fluorodeoxyuridine monophosphate + ADP  (cytosol)
   Genes: WP_001173673.1

16. ATP:5-fluorouridine 5-phosphotransferase (FUDNPT)
   5-Fluorouridine + ATP <-> 5-Fluorouridine monophosphate + ADP  (cytosol)
   Genes: BD70_RS20740 or WP_000808389.1

17. 5-fluorouridine monophosphate:diphosphate phospho-alpha-D-ribosyl-transferase (FUMNPRT)
   5-Fluorouracil + H+ + 5-Phospho-alpha-D-ribose 1-diphosphate <-> 5-Fluorouridine monophosphate + Diphosphate  (cytosol)
   Genes: BD70_RS17990 or WP_000334221.1

18. ATP:guanidinoethyyl-methyl-phosphate phosphotransferase (GEMPPT)
   ATP + Guanidinoethyl methyl phosphate <-> ADP + H+ + N-Phosphoguanidinoethyl methyl phosphate  (cytosol)
   Genes: WP_000529576.1 or BD70_RS19235

19. 3-(hydroxyamino)phenol hydroxymutase (HAPHM)
   3-Hydroxyaminophenol <-> Aminohydroquinone  (cytosol)
   Genes: WP_010904532.1

20. 4-Hydroxybenzoylformate carboxy-lyase (HBZLFCL)
   4-Hydroxybenzoylformate + H+ <-> 4-Hydroxybenzaldehyde (iJN746) + CO2  (cytosol)
   Genes: BD70_RS13895

21. Trichloroethanol:NAD+ Oxidoreductase (HMR_7038), EC 1.1.1.1
   Chloral Hydrate + H+ + NADH -> Trichloroethanol + H2O + NAD+  (cytosol)
   Genes: BD70_RS25025 or BD70_RS11825 or BD70_RS10150 or BD70_RS29070 or BD70_RS03375
   KEGG R07105

22. 4-Hydroxymethylsalicylaldehyde: NAD+ Oxidoreductase (HMSALDOR)
   2-Hydroxy-4-hydroxymethyl-benzaldehyde + H2O + NAD+ <-> 4-Hydroxymethylsalicylate + 2 H+ + NADH  (cytosol)
   Genes: BD70_RS23985 or WP_000799956.1

23. 1-Hydroxy-2-naphthaldehyde: NAD+ Oxidoreductase (HNALDOR)
   1-Hydroxy-2-naphthaldehyde + H2O + NAD+ <-> 1-Hydroxy-2-naphthoate + 2 H+ + NADH  (cytosol)
   Genes: BD70_RS23985 or WP_000799956.1

24. 2-hydroxy-6-oxocyclohexane-1-carbonyl-CoA hydrolase (decyclizing) (HOCHCCOAH)
   6-Oxo-2-hydroxycyclohexane-1-carboxyl-CoA + H2O <-> 3-Hydroxypimelyl-CoA + H+  (cytosol)
   Genes: BD70_RS16920 or BD70_RS03530

25. 4-hydroxy-5-phenyltetrahydro-1,3-oxazin-2-one:NAD+ oxidoreductase (HPTHOOR)
   4-Hydroxy-5-phenyltetrahydro-1,3-oxazin-2-one + NAD+ <-> 5-Phenyl-1,3-oxazinane-2,4-dione + H+ + NADH  (cytosol)
   Genes: BD70_RS29070 or BD70_RS03375 or BD70_RS11825 or BD70_RS10150 or BD70_RS25025

26. 3-Isopropylbut-3-enoyl-CoA thioesterase (IPBET)
   3-Isopropylbut-3-enoyl-CoA + H2O <-> 3-Isopropylbut-3-enoic acid + CoA + 2 H+  (cytosol)
   Genes: BD70_RS03530 or BD70_RS16920

27. 2-Ketocyclohexane-1-carboxyl-CoA Hydrolase (KCHCCOAH)
   2-Oxocyclohexane-1-carbonyl-CoA + H2O <-> 2 H+ + Pimeloyl-CoA  (cytosol)
   Genes: BD70_RS16920 or BD70_RS03530

28. ATP:5-methyldeoxycytidine-5-phosphate phosphotransferase (MDOCPPT)
   ATP + Deoxy-5-methylcytidylate <-> 5-Methyldeoxycytidine diphosphate + ADP  (cytosol)
   Genes: WP_000224573.1

29. 3-Methylsalicylaldehyde: NAD+ Oxidoreductase (MSALDOR)
   H2O + 2-Hydroxy-3-methylbenzaldehyde + NAD+ <-> 3-Methylsalicylate + 2 H+ + NADH  (cytosol)
   Genes: WP_000799956.1 or BD70_RS23985

30. 1-Naphthaldehyde: NAD+ Oxidoreductase (NPTHALDOR)
   1-Naphthaldehyde + H2O + NAD+ <-> alpha-Naphthoic acid + 2 H+ + NADH  (cytosol)
   Genes: BD70_RS23985 or WP_000799956.1

31. 2-Naphthaldehyde: NAD+ Oxidoreductase (NPTHLTOR)
   2-Naphthaldehyde + H2O + NAD+ <-> beta-Naphthoic acid + 2 H+ + NADH  (cytosol)
   Genes: WP_000799956.1 or BD70_RS23985

32. Penicillin hydrolase (PCNH)
   H2O + Penicillin <-> H+ + Penicilloic acid  (cytosol)
   Genes: BD70_RS28515

33. Penicillin G Hydrolase (PNCLNH)
   H2O + Penicillin G -> Benzylpenicilloic acid + H+  (cytosol)
   Genes: BD70_RS28515

34. 2-phenyl-1,3-propanediol monocarbamate:NAD+ oxidoreductase (PPDMCOR)
   2-Phenyl-1,3-propanediol monocarbamate + NAD+ <-> 3-Carbamoyl-2-phenylpropionaldehyde + H+ + NADH  (cytosol)
   Genes: BD70_RS29070 or BD70_RS03375 or BD70_RS11825 or BD70_RS10150 or BD70_RS25025

35. trans-3-Chloro-2-propene-1-ol:NAD+ oxidoreductase (TCLPOR)
   NAD+ + trans-3-Chloro-2-propene-1-ol <-> H+ + NADH + trans-3-Chloroallyl aldehyde  (cytosol)
   Genes: BD70_RS25025 or BD70_RS29070 or BD70_RS03375 or BD70_RS11825 or BD70_RS10150

36. 6-thioinosine 5-monophosphate:NAD+ oxidoreductase (TIMNPOR)
   6-Thioinosine 5-monophosphate + H2O + NAD+ <-> 6-Thioxanthine 5-monophosphate + H+ + NADH  (cytosol)
   Genes: WP_001299507.1

37. ATP:viomycin O-phosphotransferase (VMCNPT)
   ATP + Viomycin <-> ADP + H+ + O-Phosphoviomycin  (cytosol)
   Genes: BD70_RS07825 or WP_000024297.1 or BD70_RS27930 or WP_000002907.1